Lactobacillus helveticus ATCC 10386 (Tjmoutinho/Lactobacillus): Histidine metabolism
Organism: Lactobacillus helveticus
5 reactions and 5 genes.
The model file names no subsystems; reactions are grouped by the subsystem or pathway that their identifiers have in BiGG, VMH, KEGG or MetaCyc, so a group may be only a fragment of its pathway.

1. beta-Alanyl-N(pai)-methyl-L-histidine hydrolase, EC 3.4.13.20, 3.4.13.5
   H2O + Anserine <-> beta-Alanine + 1-Methylhistidine  (cytosol)
   Genes: 1587_._20_._peg_._440

2. N-Formyl-L-aspartate amidohydrolase, EC 3.5.1.15, 3.5.1.8
   H2O + N-Formyl-L-aspartate <-> L-Aspartate + Formate  (cytosol)
   Genes: 1587_._20_._peg_._876

3. N-Formimino-L-glutamate formiminohydrolase, EC 3.5.3.8
   L-Glutamate + Formamide -> H2O + N-Formimino-L-glutamate  (cytosol)
   Genes: 1587_._20_._peg_._1371

4. 5-Formiminotetrahydrofolate:L-glutamate N-formiminotransferase, EC 2.1.2.5
   L-Glutamate + 5-Formiminotetrahydrofolate <-> Tetrahydrofolate + N-Formimino-L-glutamate  (cytosol)
   Genes: 1587_._20_._peg_._1290

5. D-erythro-1-(Imidazol-4-yl)glycerol 3-phosphate hydro-lyase, EC 4.2.1.19
   D-erythro-imidazol-glycerol-phosphate -> H2O + imidazole acetol-phosphate  (cytosol)
   Genes: 1587_._20_._peg_._1705

Genes: 1587_._20_._peg_._440, 1587_._20_._peg_._876, 1587_._20_._peg_._1371, 1587_._20_._peg_._1705, 1587_._20_._peg_._1290